AGORA2 Streptococcus pneumoniae GA40028: Hyaluronan metabolism
Organism: Streptococcus pneumoniae GA40028
3 reactions.

1. beta-glucuronidase, hyaluronan degradation, EC 3.2.1.31
   H2O + hyaluronan => D-glucuronate + hyaluronan degradation product 1  (extracellular space)

2. beta-N-acetylhexosaminidase, hyaluronan degradation, EC 3.2.1.52
   H2O + hyaluronan degradation product 1 => N-acetyl-D-glucosamine + hyaluronan biosynthesis, precursor 1  (extracellular space)

3. beta-glucuronidase, hyaluronan degradation, EC 3.2.1.31
   2 H2O + hyaluronan biosynthesis, precursor 1 => N-acetyl-D-glucosamine + D-glucuronate  (extracellular space)